Arginine and proline metabolism in Yarrowia lipolytica
Subsystem of Genome-scale model of Yarrowia lipolytica W29 (yhong075-sketch/iyali26_gem), a genome-scale metabolic model of Yarrowia lipolytica. It holds 31 reactions and 36 genes.

reaction | equation | compartment | EC | gene rule | PMID
R144: amidase | H2O + 4-guanidinobutanamide => ammonium + 4-guanidinobutanoic acid + H+_p+1 | cytoplasm | 3.5.1.4, 6.3.5.7 | (COBRAProtein165 and YALI1_E41276g and YALI1_F21875g) or COBRAProtein168 | -
R140: allophanate hydrolase | H+_p+1 + H2O + urea-1-carboxylic acid => 2 ammonium + 2 CO2 | cytoplasm | 3.5.1.54 | YALI1_B19217g or COBRAProtein153 or YALI1_E41754g | -
R152: argininosuccinate lyase | (N(omega)-L-arginino)succinic acid + H+_p+1 <=> fumarate + L-arginine | cytoplasm | 4.3.2.1 | YALI1_D34865g | -
R151: arginase | H2O + L-arginine => urea + ornithine | cytoplasm | 3.5.3.1 | COBRAProtein173 | -
R784: urea carboxylase | ATP + bicarbonate + urea => phosphate + ADP + urea-1-carboxylic acid | cytoplasm | 6.3.4.6 | YALI1_B19217g or COBRAProtein153 or YALI1_E41754g | -
R607: ornithine carbamoyltransferase | ornithine + carbamoyl phosphate => H+_p+1 + phosphate + L-citrulline | cytoplasm | 2.1.3.3 | YALI1_D18130g | -
R190: arginine-specific carbamoyl-phosphate synthase (glutamine-hydrolysing) | H2O + L-glutamine + 2 ATP + bicarbonate + H+_p+1 => phosphate + L-glutamate + 2 ADP + carbamoyl phosphate | cytoplasm | 6.3.5.5, 3.5.1.2, 6.3.4.16 | YALI1_C33005g or COBRAProtein182 or COBRAProtein183 | -
R327: glutamate 5-kinase | L-glutamate + ATP => ADP + L-gamma-glutamyl phosphate + 2 H+_p+1 | cytoplasm | 2.7.2.11 | YALI1_A20176g | -
R332: glutamate-5-semialdehyde dehydrogenase | 3 H+_p+1 + NADPH + L-gamma-glutamyl phosphate => phosphate + NADP(+)_C21H28N7O17P3 + L-glutamic 5-semialdehyde | cytoplasm | 1.2.1.41 | COBRAProtein366 | -
R1210: L-glutamate 5-semialdehyde dehydratase | L-glutamic 5-semialdehyde <=> H+_p+1 + H2O + 1-pyrroline-5-carboxylate | cytoplasm | - | - | -
R509: L-hydroxyproline reductase (NADP) | 4 H+_p+1 + NADPH + 1-pyrroline-3-hydroxy-5-carboxylic acid => NADP(+)_C21H28N7O17P3 + L-proline + H2O | cytoplasm | 1.5.1.2 | YALI1_B18955g | -
R608: ornithine decarboxylase | H+_p+1 + ornithine => CO2 + putrescine | cytoplasm | 4.1.1.17 | YALI1_B15015g | -
R689: pyrroline-5-carboxylate reductase | 2 H+_p+1 + NADPH + 1-pyrroline-5-carboxylate => NADP(+)_C21H28N7O17P3 + L-proline | cytoplasm | 1.5.1.2 | YALI1_B18955g | -
R1931: L-Glutamate 5-semialdehyde:NAD+ oxidoreductase | H2O + NAD + L-glutamic 5-semialdehyde => L-glutamate + NADH | cytoplasm | 1.5.1.12, 1.2.1.88 | YALI1_B12993g | -
R153: argininosuccinate synthase | ATP + L-aspartate + L-citrulline <=> AMP + diphosphate + (N(omega)-L-arginino)succinic acid | cytoplasm | 6.3.4.5 | YALI1_D17462g | -
R610: ornithine transaminase | 2-oxoglutarate + ornithine => L-glutamate + L-glutamic 5-semialdehyde + H+_p+1 | cytoplasm | 2.6.1.13 | YALI1_C05908g | -
R146: Aminobutyraldehyde dehydrogenase | H2O + NAD + 4-aminobutanal => NADH + gamma-aminobutyrate + H+_p+1 | mitochondria | 1.2.1.3, 1.2.1.-, 1.2.1.19 | YALI1_C04093g or YALI1_D10197g or COBRAProtein147 or YALI1_F06858g | -
R96: acteylornithine transaminase | L-glutamate + 2-acetamido-5-oxopentanoate + H+_p+1 => 2-oxoglutarate + N(2)-acetyl-L-ornithine | mitochondria | 2.6.1.11 | COBRAProtein98 | -
R507: L-erythro-4-hydroxyglutamate:2-oxoglutarate aminotransferase | 2-oxoglutarate + erythro-4-hydroxy-L-glutamic acid => L-glutamate + 4-hydroxy-2-oxoglutarate + 2 H+_p+1 | mitochondria | 2.6.1.23, 2.6.1.1 | YALI1_B03198g or YALI1_F36966g | -
R500: L-1-pyrroline-3-hydroxy-5-carboxylate dehydrogenase | 2 H2O + NAD + 1-pyrroline-3-hydroxy-5-carboxylic acid + H+_p+1 => NADH + erythro-4-hydroxy-L-glutamic acid | mitochondria | 1.2.1.88 | YALI1_B12993g | -
R501: L-4-hydroxyglutamate semialdehyde dehydrogenase | H2O + NAD + L-4-hydroxyglutamic semialdehyde <=> NADH + erythro-4-hydroxy-L-glutamic acid | mitochondria | 1.5.1.12, 1.2.1.88 | YALI1_B12993g | -
R609: ornithine transacetylase | L-glutamate + N(2)-acetyl-L-ornithine + H+_p+1 => N-acetyl-L-glutamate + ornithine | mitochondria | 2.3.1.35, 2.3.1.1 | COBRAProtein499 | -
R93: acetylglutamate kinase | ATP + N-acetyl-L-glutamate => ADP + N-acetyl-L-gamma-glutamyl phosphate | mitochondria | 2.7.2.8 | YALI1_B22853g | -
R560: N-acetyl-g-glutamyl-phosphate reductase | NADPH + N-acetyl-L-gamma-glutamyl phosphate => phosphate + NADP(+)_C21H28N7O17P3 + 2-acetamido-5-oxopentanoate | mitochondria | 1.2.1.38 | YALI1_B22853g | -
R562: N-acteylglutamate synthase | L-glutamate + acetyl-CoA => CoA + N-acetyl-L-glutamate | mitochondria | 2.3.1.1, 2.3.1.35 | COBRAProtein498 or COBRAProtein499 | -
R506: L-erythro-4-hydroxyglutamate:2-oxoglutarate aminotransferase | 2-oxoglutarate + erythro-4-hydroxy-L-glutamic acid => L-glutamate + 4-hydroxy-2-oxoglutarate + 2 H+_p+1 | cytoplasm | 2.6.1.23, 2.6.1.1 | YALI1_B03198g or YALI1_F36966g | -
R508: L-erythro-4-hydroxyglutamate:2-oxoglutarate aminotransferase | 2-oxoglutarate + erythro-4-hydroxy-L-glutamic acid => L-glutamate + 4-hydroxy-2-oxoglutarate + 2 H+_p+1 | peroxisome | 2.6.1.23, 2.6.1.1 | YALI1_B03198g or YALI1_F36966g | -
R672: proline oxidase (NAD) | FAD + L-proline => 1-pyrroline-5-carboxylate + FADH2 + H+_p+1 | mitochondria | 1.5.99.8, 1.5.5.2 | YALI1_B12966g | -
R729: spermine synthase | S-adenosylmethioninamine + spermidine => H+_p+1 + 5'-S-methyl-5'-thioadenosine + spermine | cytoplasm | 2.5.1.16 | YALI1_E05701g or YALI1_E39295g | -
R2064: 4-aminobutanal:NAD+ 1-oxidoreductase; 4-aminobutyraldehyde:NAD+ oxidoreductase | H2O + NAD + 4-Aminobutyraldehyde => NADH + 4-Aminobutanoate + 2 H+_p+1 | cytoplasm | - | YALI1_B02194g or YALI1_C04093g or COBRAProtein147 or YALI1_F31215g | -
R2183: Agmatine amidinohydrolase | H2O + Agmatine => urea + putrescine | cytoplasm | 3.5.3.1, 3.5.3.11 | YALI1_E05074g | -